m9-EX_pyr_e5.0-EX_ura_e6.67Context_Model (extrevaro/e-merlin): Reactions with no subsystem
Organism: Escherichia coli str. K-12 substr. MG1655
1 reaction and 4 genes.

1. Glutaredoxin reductase (GRXR), EC 1.8.4.2
   Glutaredoxin (oxidized) + 2 Reduced glutathione -> Glutaredoxin (reduced) + Oxidized glutathione  (cytosol)
   Genes: grxA [b0849] or grxB [b1064] or grxD [b1654] or grxC [b3610]

Genes: grxA, grxB, grxD, grxC